Pathway: Purine metabolism - Rickettsia conorii subsp. heilongjiangensis
KEGG pathway rhe00230
Organism: Rickettsia conorii subsp. heilongjiangensis (Prokaryotes > Bacteria > Alphaproteobacteria > Rickettsia)
Genes are placed on KEGG's reference pathway by orthology. The organism may not use every step.
Only part of this genome's gene assignments is listed here.
Class: Metabolism > Nucleotide metabolism

Deoxyribonucleotide biosynthesis, ADP/GDP/CDP/UDP => dATP/dGTP/dCTP/dUTP (module M00053, complete in this genome):
Step 1: ADP => dADP. dADP + Thioredoxin disulfide + H2O <=> Thioredoxin + ADP (R02017, EC 1.17.4.1). Catalysed by ribonucleoside-diphosphate reductase alpha chain: Rh054_03635; ribonucleoside-diphosphate reductase beta chain: nrdF (Rh054_03655).
Step 2: dADP <=> dATP. ATP + dADP <=> ADP + dATP (R01137, EC 2.7.4.6). Catalysed by nucleoside-diphosphate kinase: ndk (Rh054_00515).
Step 3: New starting compound: GDP => dGDP. dGDP + Thioredoxin disulfide + H2O <=> GDP + Thioredoxin (R02019, EC 1.17.4.1). Catalysed by ribonucleoside-diphosphate reductase alpha chain: Rh054_03635; ribonucleoside-diphosphate reductase beta chain: nrdF.
Step 4: dGDP <=> dGTP. ATP + dGDP <=> ADP + dGTP (R01857, EC 2.7.4.6). Catalysed by nucleoside-diphosphate kinase: ndk.
Step 5: New starting compound: CDP => dCDP. dCDP + Thioredoxin disulfide + H2O <=> Thioredoxin + CDP (R02024, EC 1.17.4.1). Catalysed by ribonucleoside-diphosphate reductase alpha chain: Rh054_03635; ribonucleoside-diphosphate reductase beta chain: nrdF.
Step 6: dCDP => dCTP. ATP + dCDP <=> ADP + dCTP (R02326, EC 2.7.4.6). Catalysed by nucleoside-diphosphate kinase: ndk.
Step 7: New starting compound: UDP => dUDP. dUDP + Thioredoxin disulfide + H2O <=> Thioredoxin + UDP (R02018, EC 1.17.4.1). Catalysed by ribonucleoside-diphosphate reductase alpha chain: Rh054_03635; ribonucleoside-diphosphate reductase beta chain: nrdF.
Step 8: dUDP => dUTP. ATP + dUDP <=> ADP + dUTP (R02331, EC 2.7.4.6). Catalysed by nucleoside-diphosphate kinase: ndk.

Adenine ribonucleotide biosynthesis, IMP => ADP,ATP (module M00049, partly present):
Step 1: IMP => N6-(1,2-Dicarboxyethyl)-AMP. Reaction R01135.
Step 2: N6-(1,2-Dicarboxyethyl)-AMP => AMP. Reaction R01083.
Step 3: AMP <=> ADP. ATP + AMP <=> 2 ADP (R00127, EC 2.7.4.3). Catalysed by adenylate kinase: adk (Rh054_05430).
Step 4: ADP <=> ATP. ATP + NDP <=> ADP + Nucleoside triphosphate (R00331, EC 2.7.4.6). Catalysed by nucleoside-diphosphate kinase: ndk.

Guanine ribonucleotide biosynthesis, IMP => GDP,GTP (module M00050, partly present):
Step 1: IMP => Xanthosine 5'-phosphate. Reaction R01130.
Step 2: Xanthosine 5'-phosphate => GMP. Reaction R01230 or R01231.
Step 3: GMP <=> GDP. ATP + GMP <=> ADP + GDP (R00332, EC 2.7.4.8). Catalysed by guanylate kinase: gmk (Rh054_06505).
Step 4: GDP <=> GTP. ATP + GDP <=> ADP + GTP (R00330, EC 2.7.4.6). Catalysed by nucleoside-diphosphate kinase: ndk.

Further reactions:
- 1-(5-Phospho-D-ribosyl)-5-amino-4-imidazolecarboxylate <=> 1-(5'-Phosphoribosyl)-5-amino-4-(N-succinocarboxamide)-imidazole. ATP + 1-(5-Phospho-D-ribosyl)-5-amino-4-imidazolecarboxylate + L-Aspartate <=> ADP + Orthophosphate + 1-(5'-Phosphoribosyl)-5-amino-4-(N-succinocarboxamide)-imidazole (R04591, EC 6.3.2.6). Catalysed by phosphoribosylaminoimidazole-succinocarboxamide synthase: Rh054_01675.
- Adenosine => Inosine. Adenosine + H2O <=> Inosine + Ammonia (R01560, EC 3.5.4.4). Catalysed by purine-nucleoside/S-methyl-5'-thioadenosine phosphorylase / adenosine deaminase: Rh054_03765.
- Inosine <=> Hypoxanthine. Inosine + Orthophosphate <=> Hypoxanthine + alpha-D-Ribose 1-phosphate (R01863, EC 2.4.2.1). Catalysed by purine-nucleoside/S-methyl-5'-thioadenosine phosphorylase / adenosine deaminase: Rh054_03765.
- Guanosine <=> Guanine. Guanosine + Orthophosphate <=> Guanine + alpha-D-Ribose 1-phosphate (R02147, EC 2.4.2.1). Catalysed by purine-nucleoside/S-methyl-5'-thioadenosine phosphorylase / adenosine deaminase: Rh054_03765.
- dAMP <=> dADP. ATP + dAMP <=> ADP + dADP (R01547, EC 2.7.4.3). Catalysed by adenylate kinase: adk.
- Adenosine <=> Adenine. Adenosine + Orthophosphate <=> Adenine + alpha-D-Ribose 1-phosphate (R01561, EC 2.4.2.1). Catalysed by purine-nucleoside/S-methyl-5'-thioadenosine phosphorylase / adenosine deaminase: Rh054_03765.
- dGMP <=> dGDP. ATP + dGMP <=> ADP + dGDP (R02090, EC 2.7.4.8). Catalysed by guanylate kinase: gmk.
- dZMP => dZDP. dZMP + ATP <=> dZDP + ADP (R12852, EC 2.7.4.8). Catalysed by guanylate kinase: gmk.
- dZDP => dZTP. dZDP + ATP <=> dZTP + ADP (R12853, EC 2.7.4.6). Catalysed by nucleoside-diphosphate kinase: ndk.
- dGTP => Deoxyguanosine. dGTP + H2O <=> Deoxyguanosine + Triphosphate (R01856, EC 3.1.5.1). Catalysed by dGTPase: Rh054_00590.
- Guanosine 3'-diphosphate 5'-triphosphate <=> Guanosine 3',5'-bis(diphosphate). Guanosine 3'-diphosphate 5'-triphosphate + H2O <=> Guanosine 3',5'-bis(diphosphate) + Orthophosphate (R03409, EC 3.6.1.11, 3.6.1.40). Catalysed by exopolyphosphatase / guanosine-5'-triphosphate,3'-diphosphate pyrophosphatase: Rh054_02255.
- Guanosine 3',5'-bis(diphosphate) <=> GDP. Guanosine 3',5'-bis(diphosphate) + H2O <=> GDP + Diphosphate (R00336, EC 3.1.7.2). Catalysed by guanosine-3',5'-bis(diphosphate) 3'-pyrophosphohydrolase: Rh054_06075.
- IDP <=> ITP. ATP + IDP <=> ADP + ITP (R00722, EC 2.7.4.6). Catalysed by nucleoside-diphosphate kinase: ndk.
- dIDP <=> dITP. ATP + dIDP <=> ADP + dITP (R03530, EC 2.7.4.6). Catalysed by nucleoside-diphosphate kinase: ndk.

Modules complete in this genome:
- Deoxyribonucleotide biosynthesis, ADP/GDP/CDP/UDP => dATP/dGTP/dCTP/dUTP (M00053)
